Tyrosine, Tryptophan, and Phenylalanine Metabolism in an organism or community that the file does not name
Subsystem of SRR9275470.asm1 (Gibbons-Lab/2021_microbiome_course_data), a genome-scale metabolic model of an organism or community that the file does not name. It holds 21 reactions and 23 genes.
The model file names no subsystems; reactions are grouped by the subsystem or pathway that their identifiers have in BiGG, VMH, KEGG or MetaCyc, so a group may be only a fragment of its pathway.

reaction | equation | compartment | EC | gene rule | PMID
DDPA: 3-deoxy-D-arabino-heptulosonate 7-phosphate synthetase | D-Erythrose 4-phosphate + H2O + Phosphoenolpyruvate => 2-Dehydro-3-deoxy-D-arabino-heptonate 7-phosphate + Phosphate | cytosol | 2.5.1.54 | k141_76_248 or k141_76_249 | -
DHQS: 3-dehydroquinate synthase | 2-Dehydro-3-deoxy-D-arabino-heptonate 7-phosphate => 3-Dehydroquinate + Phosphate | cytosol | 4.2.3.4 | k141_97_27 | -
DHQTi: 3-dehydroquinate dehydratase, irreversible | 3-Dehydroquinate => 3-Dehydroshikimate + H2O | cytosol | 4.2.1.10 | k141_70_39 or k141_97_27 or k141_97_28 | -
SHK3Dr: Shikimate dehydrogenase | 3-Dehydroshikimate + H+ + NADPH <=> NADP+ + Shikimate | cytosol | 1.1.1.25, 1.1.1.282 | k141_64_69 or k141_97_27 | -
SHKK: Shikimate kinase | ATP + Shikimate => ADP + H+ + Shikimate 5-phosphate | cytosol | 2.7.1.71 | k141_97_27 | -
PSCVT: 3-phosphoshikimate 1-carboxyvinyltransferase | Phosphoenolpyruvate + Shikimate 5-phosphate <=> 5-O-(1-Carboxyvinyl)-3-phosphoshikimate + Phosphate | cytosol | 2.5.1.19 | k141_20_15 or k141_97_27 | -
CHORS: Chorismate synthase | 5-O-(1-Carboxyvinyl)-3-phosphoshikimate => Chorismate + Phosphate | cytosol | 4.2.3.5 | k141_97_26 | -
ANS: Anthranilate synthase | Chorismate + L-Glutamine => Anthranilate + L-Glutamate + H+ + Pyruvate | cytosol | 4.1.3.27 | k141_114_37 or k141_64_53 or (k141_114_37 and k141_64_53) or (k141_64_53 and k141_67_20) | -
ANPRT: Anthranilate phosphoribosyltransferase | Anthranilate + 5-Phospho-alpha-D-ribose 1-diphosphate => Diphosphate + N-(5-Phospho-D-ribosyl)anthranilate | cytosol | 2.4.2.18 | k141_114_37 or k141_64_53 or k141_67_20 | -
PRAIi: Phosphoribosylanthranilate isomerase (irreversible) | N-(5-Phospho-D-ribosyl)anthranilate => 1-(2-Carboxyphenylamino)-1-deoxy-D-ribulose 5-phosphate | cytosol | 5.3.1.24 | k141_128_35 | -
IGPS: Indole-3-glycerol-phosphate synthase | 1-(2-Carboxyphenylamino)-1-deoxy-D-ribulose 5-phosphate + H+ => C'-(3-Indolyl)-glycerol 3-phosphate + CO2 + H2O | cytosol | 4.1.1.48 | k141_114_37 or k141_64_122 | -
TRPS1: Tryptophan synthase (indoleglycerol phosphate) | C'-(3-Indolyl)-glycerol 3-phosphate + L-Serine => Glyceraldehyde 3-phosphate + H2O + L-Tryptophan | cytosol | 4.2.1.20 | k141_64_121 or k141_64_122 or (k141_64_121 and k141_64_122) | -
TRPS3: Tryptophan synthase (indoleglycerol phosphate) | C'-(3-Indolyl)-glycerol 3-phosphate => Glyceraldehyde 3-phosphate + Indole | cytosol | 4.1.2.8, 4.2.1.20 | k141_64_121 or k141_64_122 or (k141_64_121 and k141_64_122) | -
TRPS2: Tryptophan synthase (indole) | Indole + L-Serine => H2O + L-Tryptophan | cytosol | 4.2.1.122, 4.2.1.20 | k141_64_122 or (k141_64_121 and k141_64_122) | -
PHETA1: Phenylalanine transaminase | 2-Oxoglutarate + L-Phenylalanine <=> L-Glutamate + Phenylpyruvate | cytosol | 2.6.1.1, 2.6.1.5, 2.6.1.57, 2.6.1.9 | k141_114_68 or k141_42_164 or k141_64_172 or k141_64_77 or k141_70_5 or k141_86_41 | -
TYRTA: Tyrosine transaminase | 2-Oxoglutarate + L-Tyrosine <=> 3-(4-Hydroxyphenyl)pyruvate + L-Glutamate | cytosol | 2.6.1.1, 2.6.1.5, 2.6.1.57, 2.6.1.9 | k141_114_68 or k141_64_172 or k141_64_77 or k141_70_5 or k141_86_41 | -
TYRTAi: Tyrosine transaminase  irreversible | 3-(4-Hydroxyphenyl)pyruvate + L-Glutamate => 2-Oxoglutarate + L-Tyrosine | cytosol | 2.6.1.1, 2.6.1.5, 2.6.1.57, 2.6.1.9 | k141_42_164 or k141_70_5 | -
CHORM: Chorismate mutase | Chorismate => Prephenate | cytosol | 5.4.99.5 | k141_76_102 | -
PPND: Prephenate dehydrogenase | NAD+ + Prephenate => 3-(4-Hydroxyphenyl)pyruvate + CO2 + NADH | cytosol | 1.3.1.12 | k141_67_59 or k141_76_102 | -
PPNDH: Prephenate dehydratase | H+ + Prephenate => CO2 + H2O + Phenylpyruvate | cytosol | 4.2.1.51, 4.2.1.91 | k141_67_60 | -
INDPYRD: Indole 3 pyruvate decarboxylase | H+ + Indolepyruvate <=> CO2 + Indole 3 acetaldehyde | cytosol | 4.1.1.43, 4.1.1.74 | - | -